Gut microbiome atlas model msp_0250: genome-scale metabolic model of [Ruminococcus] lactaris (metagenomic species pangenome msp_0250)
An automatically built model of a metagenomic species pangenome from the Human Gut Microbiome Atlas. It has no gene rules.

The model has 1853 reactions, 1778 metabolites and 0 genes. Metabolites by compartment: cytosol 1619, boundary 158, extracellularC 1.
The model file names no subsystems; reactions are grouped by the subsystem or pathway that their identifiers have in BiGG, VMH, KEGG or MetaCyc, so a group may be only a fragment of its pathway.

Subsystems (reactions, genes):
- Reactions with no subsystem: 559, 0
- Transport: 169, 0
- Exchange and demand reactions: 148, 0
- Purine metabolism: 68, 0
- Pyrimidine metabolism: 48, 0
- Porphyrin and chlorophyll metabolism: 44, 0
- Fatty acid biosynthesis: 37, 0
- Cysteine and methionine metabolism: 35, 0
- Arginine and proline metabolism: 27, 0
- Galactose metabolism: 24, 0
- Glycolysis / Gluconeogenesis: 23, 0
- Glycine, serine and threonine metabolism: 22, 0
- Starch and sucrose metabolism: 21, 0
- Amino sugar and nucleotide sugar metabolism: 20, 0
- Glycerophospholipid metabolism: 20, 0
- Phenylalanine, tyrosine and tryptophan biosynthesis: 19, 0
- Nicotinate and nicotinamide metabolism: 18, 0
- Aminoacyl-tRNA biosynthesis: 18, 0
- Ubiquinone and other terpenoid-quinone biosynthesis: 17, 0
- Glycerolipid metabolism: 17, 0
- Pentose and glucuronate interconversions: 16, 0
- Terpenoid backbone biosynthesis: 16, 0
- Lysine biosynthesis: 15, 0
- One carbon pool by folate: 15, 0
- Pentose phosphate pathway: 15, 0
- Alanine, aspartate and glutamate metabolism: 14, 0
- Folate biosynthesis: 14, 0
- Pyruvate metabolism: 13, 0
- Glyoxylate and dicarboxylate metabolism: 13, 0
- Valine, leucine and isoleucine biosynthesis: 13, 0
- Pantothenate and CoA biosynthesis: 12, 0
- Propanoate metabolism: 12, 0
- Citrate cycle (TCA cycle): 11, 0
- Peptidoglycan biosynthesis: 11, 0
- Drug metabolism - other enzymes: 11, 0
- Thiamine metabolism: 10, 0
- Histidine metabolism: 10, 0
- Fatty Acid Degradation: 10, 0
- Fructose and mannose metabolism: 9, 0
- Butanoate metabolism: 9, 0
- Glutathione metabolism: 8, 0
- Nitrogen metabolism: 8, 0
- Vitamin B6 metabolism: 8, 0
- Phenylalanine metabolism: 8, 0
- Streptomycin biosynthesis: 8, 0
- Tryptophan metabolism: 8, 0
- Benzoate degradation: 8, 0
- Methane metabolism: 7, 0
- Riboflavin metabolism: 7, 0
- Valine, leucine and isoleucine degradation: 7, 0
- Chloroalkane and chloroalkene degradation: 7, 0
- Selenocompound metabolism: 6, 0
- Biosynthesis of unsaturated fatty acids: 6, 0
- Aminobenzoate degradation: 5, 0
- Sphingolipid metabolism: 5, 0
- Arachidonic acid metabolism: 5, 0
- Fluorobenzoate degradation: 5, 0
- Lysine degradation: 4, 0
- beta-Alanine metabolism: 4, 0
- Sulfur metabolism: 4, 0
- Inositol phosphate metabolism: 4, 0
- Cyanoamino acid metabolism: 4, 0
- Primary bile acid biosynthesis: 4, 0
- Phenylpropanoid biosynthesis: 4, 0
- Lipopolysaccharide biosynthesis: 4, 0
- Xylene degradation: 4, 0
- Lipoic acid metabolism: 4, 0
- Taurine and hypotaurine metabolism: 3, 0
- D-Glutamine and D-glutamate metabolism: 3, 0
- Carbon fixation in photosynthetic organisms: 3, 0
- Phosphonate and phosphinate metabolism: 3, 0
- Ascorbate and aldarate metabolism: 3, 0
- alpha-Linolenic acid metabolism: 3, 0
- Nitrotoluene degradation: 3, 0
- D-Alanine metabolism: 2, 0
- Biotin metabolism: 2, 0
- L-idonate degradation: 2, 0
- C5-Branched dibasic acid metabolism: 2, 0
- Tyrosine metabolism: 2, 0
- Tropane, piperidine and pyridine alkaloid biosynthesis: 2, 0
- enterobacterial common antigen biosynthesis: 2, 0
- Caprolactam degradation: 2, 0
- Styrene degradation: 2, 0
- Naphthalene degradation: 2, 0
- adenosylcobalamin biosynthesis II (aerobic): 2, 0
- glycine betaine biosynthesis IV (from glycine): 2, 0
- Ether lipid metabolism: 2, 0
- (aminomethyl)phosphonate degradation: 1, 0
- pyruvate fermentation to acetate and lactate I: 1, 0
- superoxide radicals degradation: 1, 0
- glucose and glucose-1-phosphate degradation: 1, 0
- superpathway of chorismate metabolism: 1, 0
- S-methyl-5-thio-alpha-D-ribose 1-phosphate degradation II: 1, 0
- glycerol degradation V: 1, 0
- Fatty acid elongation: 1, 0
- Toluene degradation: 1, 0
- Synthesis and degradation of ketone bodies: 1, 0
- succinoglycan biosynthesis: 1, 0
- sedoheptulose bisphosphate bypass: 1, 0
- Retinol metabolism: 1, 0
- L-lysine biosynthesis I: 1, 0
- Polyketide sugar unit biosynthesis: 1, 0
- phenylmercury acetate degradation: 1, 0
- methylglyoxal degradation VI: 1, 0
- L-asparagine degradation III (mammalian): 1, 0
- superpathway of seleno-compound metabolism: 1, 0
- arachidonate metabolites biosynthesis: 1, 0
- D-Arginine and D-ornithine metabolism: 1, 0
- lactose degradation II: 1, 0
- Chlorocyclohexane and chlorobenzene degradation: 1, 0
- poly(ribitol phosphate) wall teichoic acid biosynthesis I (B. subtilis): 1, 0
- Limonene and pinene degradation: 1, 0
- Biosynthesis of ansamycins: 1, 0
- Metabolism of xenobiotics by cytochrome P450: 1, 0
- colanic acid building blocks biosynthesis: 1, 0
- superpathway of L-arginine and L-ornithine degradation: 1, 0
- long-chain fatty acid activation: 1, 0
- N-Glycan biosynthesis: 1, 0
- S-adenosyl-L-methionine cycle I: 1, 0
- Glycosphingolipid biosynthesis - ganglio series: 1, 0
- Penicillin and cephalosporin biosynthesis: 1, 0
- UREA CYCLE: 1, 0
- vancomycin resistance I: 1, 0
- superpathway of cytosolic glycolysis (plants), pyruvate dehydrogenase and TCA cycle: 1, 0
- superpathway of fatty acid biosynthesis II (plant): 1, 0
- superpathway of branched chain amino acid biosynthesis: 1, 0
- spermine and spermidine degradation I: 1, 0
- superpathway of phospholipid biosynthesis I (bacteria): 1, 0
- fructoselysine and psicoselysine degradation: 1, 0
- Flavone and flavonol biosynthesis: 1, 0
- sulfide oxidation III (persulfide dioxygenase): 1, 0
- ketogluconate metabolism: 1, 0
- ATP biosynthesis: 1, 0
- L-leucine degradation I: 1, 0

Biomass reaction Biomass_Bacteria: 54.613 H2O + 59.98 ATP + 0.001787 NAD + 4.5e-05 NADH + 0.000335 NADPH + 0.000112 NADP + 0.000168 CoA + 0.01128 NH3 + 0.000223 FAD + 0.000223 Pyridoxal phosphate + 0.000223 S-Adenosyl-L-methionine + 0.000279 Acetyl-CoA + 0.2557 L-Glutamate + 0.000223 Heme + 0.003008 Mn2+ + 0.5953 Glycine + 0.003008 Zn2+ + 0.4991 L-Alanine + 0.2091 GTP + 0.3334 L-Lysine + 0.2342 L-Aspartate + 0.000223 GSH + 0.00376 Sulfate + 0.2874 L-Arginine + 0.1298 CTP + 0.2557 L-Glutamine + 0.2097 L-Serine + 0.000223 TPP + 0.003008 Cu2+ + 0.1493 L-Methionine + 0.1401 UTP + 0.004512 Ca2+ + 0.05523 L-Tryptophan + 0.18 L-Phenylalanine + 0.134 L-Tyrosine + 3.1e-05 Malonyl-CoA + 9.8e-05 Succinyl-CoA + 0.08899 L-Cysteine + 0.000223 Tetrahydrofolate + 0.004512 Cl- + 0.4378 L-Leucine + 0.02481 dATP + 0.03327 Putrescine + 0.0921 L-Histidine + 0.000223 5-10-Methylenetetrahydrofolate + 0.2148 L-Proline + 0.2342 L-Asparagine + 0.003008 Co2+ + 0.4119 L-Valine + 0.2465 L-Threonine + 0.000223 10-Formyltetrahydrofolate + 0.000223 Chorismate + 0.000223 Riboflavin + 0.02561 dGTP + 0.007519 Mg + 0.006744 Spermidine + 0.2823 L-Isoleucine + 0.000223 5-Methyltetrahydrofolate + 0.02561 dCTP + 0.02481 TTP + 0.000223 Siroheme + 5.5e-05 Bactoprenyl diphosphate + 0.006767 Fe2+ + 0.006767 fe3 + 0.001345 two linked disacharide tripeptide murein units (uncrosslinked, middle of chain) + 0.000605 two disacharide linked murein units, tripeptide crosslinked tetrapeptide (A2pm->D-ala) (middle of chain) + 0.005381 two linked disacharide tetrapeptide murein units (uncrosslinked, middle of chain) + 0.005448 two disacharide linked murein units, tetrapeptide corsslinked tetrapeptide (A2pm->D-ala) (middle of chain) + 0.000673 three disacharide linked murein units (tetrapeptide crosslinked tetrapeptide (A2pm->D-ala) & tetrapeptide corsslinked tetrapeptide (A2pm->D-ala)) (middle of chain) => 59.81 ADP + 58.8062 Phosphate + 0.7498 PPi + 59.81 H+ + Biomass